Pathway: Microbial metabolism in diverse environments - Streptococcus gallolyticus subsp. gallolyticus ATCC 43143
KEGG pathway sgt01120
Organism: Streptococcus gallolyticus subsp. gallolyticus ATCC 43143 (Prokaryotes > Bacteria > Bacilli > Streptococcus)
Genes are placed on KEGG's reference pathway by orthology. The organism may not use every step.
Class: Pathway map

Pentose phosphate pathway, non-oxidative phase, fructose-6P => ribose-5P (module M00007, complete in this genome):
1) D-Fructose 6-phosphate + D-Glyceraldehyde 3-phosphate <=> D-Erythrose 4-phosphate + D-Xylulose 5-phosphate (R01067, EC 2.2.1.1). Catalysed by transketolase: tktA1 (SGGB_0431), tktA2 (SGGB_2094).
2) D-Erythrose 4-phosphate + D-Fructose 6-phosphate <=> Sedoheptulose 7-phosphate + D-Glyceraldehyde 3-phosphate. Sedoheptulose 7-phosphate + D-Glyceraldehyde 3-phosphate <=> D-Erythrose 4-phosphate + D-Fructose 6-phosphate (R08575, EC 2.2.1.2). Catalysed by transaldolase: talA1 (SGGB_0430), talA2 (SGGB_2095).
3) Sedoheptulose 7-phosphate + D-Glyceraldehyde 3-phosphate <=> D-Ribose 5-phosphate + D-Xylulose 5-phosphate (R01641, EC 2.2.1.1). Catalysed by transketolase: tktA1, tktA2.
4) D-Xylulose 5-phosphate <=> D-Ribulose 5-phosphate. D-Ribulose 5-phosphate <=> D-Xylulose 5-phosphate (R01529, EC 5.1.3.1). Catalysed by ribulose-phosphate 3-epimerase: rpe (SGGB_1988).
5) D-Ribulose 5-phosphate <=> D-Ribose 5-phosphate. D-Ribose 5-phosphate <=> D-Ribulose 5-phosphate (R01056, EC 5.3.1.6). Catalysed by ribose 5-phosphate isomerase A: rpiA (SGGB_0920); ribose 5-phosphate isomerase B: rpiB (SGGB_1965).

Ascorbate degradation, ascorbate => D-xylulose-5P (module M00550, complete in this genome):
1) Ascorbate <=> L-Ascorbate 6-phosphate. Protein N(pi)-phospho-L-histidine + Ascorbate <=> Protein histidine + L-Ascorbate 6-phosphate (R07671, EC 2.7.1.194). Catalysed by ascorbate PTS system EIIA or EIIAB component: SGGB_2097, ulaC1 (SGGB_2103), ulaC2 (SGGB_2108); ascorbate PTS system EIIB component: ulaB1 (SGGB_2102), ulaB2 (SGGB_2109); ascorbate PTS system EIIC component: ulaA1 (SGGB_2101), ulaA2 (SGGB_2110).
2) L-Ascorbate 6-phosphate <=> 3-Dehydro-L-gulonate 6-phosphate. L-Ascorbate 6-phosphate + H2O <=> 3-Dehydro-L-gulonate 6-phosphate (R07677, EC 3.1.1.-). Catalysed by L-ascorbate 6-phosphate lactonase: ulaG (SGGB_2096).
3) 3-Dehydro-L-gulonate 6-phosphate <=> L-Xylulose 5-phosphate. 3-Dehydro-L-gulonate 6-phosphate + H+ <=> L-Xylulose 5-phosphate + CO2 (R07125, EC 4.1.1.85). Catalysed by 3-dehydro-L-gulonate-6-phosphate decarboxylase: sgbH (SGGB_2107).
4) L-Xylulose 5-phosphate <=> L-Ribulose 5-phosphate. L-Ribulose 5-phosphate <=> L-Xylulose 5-phosphate (R03244, EC 5.1.3.22). Catalysed by L-ribulose-5-phosphate 3-epimerase: SGGB_2106.
5) L-Ribulose 5-phosphate <=> D-Xylulose 5-phosphate (R05850, EC 5.1.3.4). Catalysed by L-ribulose-5-phosphate 4-epimerase: araD (SGGB_2105).

Phosphate acetyltransferase-acetate kinase pathway, acetyl-CoA => acetate (module M00579, complete in this genome):
1) Acetyl-CoA <=> Acetyl phosphate. Acetyl-CoA + Orthophosphate <=> CoA + Acetyl phosphate (R00230, EC 2.3.1.8). Catalysed by phosphate acetyltransferase: pta (SGGB_1008).
2) Acetyl phosphate <=> Acetate. ATP + Acetate <=> ADP + Acetyl phosphate (R00315, EC 2.7.2.1). Catalysed by acetate kinase: ackA (SGGB_0095).

Reductive pentose phosphate cycle (Calvin cycle) (module M00165, partly present):
1) CO2 + D-Ribulose 1,5-bisphosphate <=> 3-Phospho-D-glycerate. Reaction R00024. No gene is listed for this step.
2) 3-Phospho-D-glycerate <=> 3-Phospho-D-glyceroyl phosphate. ATP + 3-Phospho-D-glycerate <=> ADP + 3-Phospho-D-glyceroyl phosphate (R01512, EC 2.7.2.3). Catalysed by phosphoglycerate kinase: pgk (SGGB_1979).
3) 3-Phospho-D-glyceroyl phosphate <=> D-Glyceraldehyde 3-phosphate. D-Glyceraldehyde 3-phosphate + Orthophosphate + NAD+ <=> 3-Phospho-D-glyceroyl phosphate + NADH + H+ (R01061, EC 1.2.1.12). Catalysed by glyceraldehyde 3-phosphate dehydrogenase (phosphorylating): gapA (SGGB_1980).
4) D-Glyceraldehyde 3-phosphate <=> Glycerone phosphate (R01015, EC 5.3.1.1). Catalysed by triosephosphate isomerase (TIM): tpiA (SGGB_1505).
5) D-Glyceraldehyde 3-phosphate + Glycerone phosphate <=> D-Fructose 1,6-bisphosphate. D-Fructose 1,6-bisphosphate <=> Glycerone phosphate + D-Glyceraldehyde 3-phosphate (R01068, EC 4.1.2.13). Catalysed by fructose-bisphosphate aldolase, class II: fbaA (SGGB_0328).
6) D-Fructose 1,6-bisphosphate <=> D-Fructose 6-phosphate. Reaction R00762. No gene is listed for this step.
7) D-Fructose 6-phosphate + D-Glyceraldehyde 3-phosphate <=> D-Erythrose 4-phosphate + D-Xylulose 5-phosphate. Reaction R01067 (tktA1, tktA2), as in step 1 of module M00007.
8) D-Erythrose 4-phosphate + Glycerone phosphate <=> Sedoheptulose 1,7-bisphosphate. Sedoheptulose 1,7-bisphosphate <=> Glycerone phosphate + D-Erythrose 4-phosphate (R01829, EC 4.1.2.13). Catalysed by fructose-bisphosphate aldolase, class II: fbaA.
9) From the product of step 7: D-Erythrose 4-phosphate + D-Fructose 6-phosphate <=> Sedoheptulose 7-phosphate + D-Glyceraldehyde 3-phosphate. Reaction R08575 (talA1, talA2), as in step 2 of module M00007.
10) From the product of step 8: Sedoheptulose 1,7-bisphosphate <=> Sedoheptulose 7-phosphate. Reaction R01845. No gene is listed for this step.
11) Sedoheptulose 7-phosphate + D-Glyceraldehyde 3-phosphate <=> D-Ribose 5-phosphate + D-Xylulose 5-phosphate. Reaction R01641 (tktA1, tktA2), as in step 3 of module M00007.
12) D-Ribose 5-phosphate <=> D-Ribulose 5-phosphate. Reaction R01056 (rpiA, rpiB), as in step 5 of module M00007.
13) From the product of step 11: D-Xylulose 5-phosphate <=> D-Ribulose 5-phosphate. Reaction R01529 (rpe), as in step 4 of module M00007.
14) D-Ribulose 5-phosphate <=> D-Ribulose 1,5-bisphosphate. Reaction R01523. No gene is listed for this step.

Pentose phosphate pathway (Pentose phosphate cycle) (module M00004, partly present):
1) beta-D-Glucose 6-phosphate <=> D-Glucono-1,5-lactone 6-phosphate. Reaction R02736 or R10907. No gene is listed for this step.
2) D-Glucono-1,5-lactone 6-phosphate <=> 6-Phospho-D-gluconate. Reaction R02035. No gene is listed for this step.
3) 6-Phospho-D-gluconate <=> D-Ribulose 5-phosphate. Reaction R01528 or R10221. No gene is listed for this step.
4) D-Ribulose 5-phosphate <=> D-Xylulose 5-phosphate. Reaction R01529 (rpe), as in step 4 of module M00007.
5) From the product of step 3: D-Ribulose 5-phosphate <=> D-Ribose 5-phosphate. Reaction R01056 (rpiA, rpiB), as in step 5 of module M00007.
6) D-Ribose 5-phosphate + D-Xylulose 5-phosphate <=> Sedoheptulose 7-phosphate + D-Glyceraldehyde 3-phosphate. Reaction R01641 (tktA1, tktA2), as in step 3 of module M00007.
7) Sedoheptulose 7-phosphate + D-Glyceraldehyde 3-phosphate <=> D-Erythrose 4-phosphate + D-Fructose 6-phosphate. Reaction R08575 (talA1, talA2), as in step 2 of module M00007.
8) D-Erythrose 4-phosphate + D-Xylulose 5-phosphate <=> D-Fructose 6-phosphate + D-Glyceraldehyde 3-phosphate. Reaction R01067 (tktA1, tktA2), as in step 1 of module M00007.
9) D-Fructose 6-phosphate <=> alpha-D-Glucose 6-phosphate. alpha-D-Glucose 6-phosphate <=> D-Fructose 6-phosphate (R13199, EC 5.3.1.9). Catalysed by glucose-6-phosphate isomerase: pgi (SGGB_2082).
10) alpha-D-Glucose 6-phosphate <=> beta-D-Glucose 6-phosphate (R02739, EC 5.3.1.9). Catalysed by glucose-6-phosphate isomerase: pgi.

Formaldehyde assimilation, ribulose monophosphate pathway (module M00345, partly present):
1) D-Ribulose 5-phosphate + Formaldehyde <=> D-arabino-Hex-3-ulose 6-phosphate. Reaction R05338. No gene is listed for this step.
2) D-arabino-Hex-3-ulose 6-phosphate <=> D-Fructose 6-phosphate (R05339, EC 5.3.1.27). Catalysed by 6-phospho-3-hexuloisomerase: hxlB (SGGB_1961).
3) D-Fructose 6-phosphate <=> D-Fructose 1,6-bisphosphate. ATP + D-Fructose 6-phosphate <=> ADP + D-Fructose 1,6-bisphosphate (R00756, EC 2.7.1.11). Catalysed by 6-phosphofructokinase 1: pfkA (SGGB_0978).
4) D-Fructose 1,6-bisphosphate <=> D-Glyceraldehyde 3-phosphate. Reaction R01068 (fbaA), as in step 5 of module M00165.

C4-dicarboxylic acid cycle, phosphoenolpyruvate carboxykinase type (module M00170, partly present):
1) Phosphoenolpyruvate <=> Oxaloacetate. Orthophosphate + Oxaloacetate <=> H2O + Phosphoenolpyruvate + CO2 (R00345, EC 4.1.1.31). Catalysed by phosphoenolpyruvate carboxylase: ppc (SGGB_1510).
2) Oxaloacetate <=> L-Aspartate. Reaction R00355. No gene is listed for this step.
3) L-Aspartate <=> Oxaloacetate. Reaction R00355. No gene is listed for this step.
4) Oxaloacetate <=> Phosphoenolpyruvate. ATP + Oxaloacetate <=> ADP + Phosphoenolpyruvate + CO2 (R00341, EC 4.1.1.49). Catalysed by phosphoenolpyruvate carboxykinase (ATP): pckA (SGGB_0729).

Further reactions:
Acetyl-CoA <=> Malonyl-CoA. ATP + Acetyl-CoA + HCO3- <=> ADP + Orthophosphate + Malonyl-CoA (R00742, EC 6.4.1.2). Catalysed by acetyl-CoA carboxylase, biotin carboxylase subunit: accC (SGGB_0371); acetyl-CoA carboxylase carboxyl transferase subunit alpha: accA (SGGB_0373); acetyl-CoA carboxylase carboxyl transferase subunit beta: accD (SGGB_0372); acetyl-CoA carboxylase biotin carboxyl carrier protein: accB (SGGB_0369).
2-Hydroxymuconate <=> gamma-Oxalocrotonate (R03966, EC 5.3.2.6). Catalysed by 4-oxalocrotonate tautomerase: SGGB_1022.
Acetaldehyde <=> Acetyl-CoA. Acetaldehyde + CoA + NAD+ <=> Acetyl-CoA + NADH + H+ (R00228, EC 1.2.1.10). Catalysed by acetaldehyde dehydrogenase / alcohol dehydrogenase: adhE (SGGB_0262).
2-Hydroxy-5-methyl-cis,cis-muconate <=> 2-Oxo-5-methyl-cis-muconate (R05389, EC 5.3.2.6). Catalysed by 4-oxalocrotonate tautomerase: SGGB_1022.
2-Oxoglutarate <=> Isocitrate. Isocitrate + NADP+ <=> 2-Oxoglutarate + CO2 + NADPH + H+ (R00267, EC 1.1.1.42). Catalysed by isocitrate dehydrogenase: icd (SGGB_0690).
Isocitrate <=> cis-Aconitate. Isocitrate <=> cis-Aconitate + H2O (R01900, EC 4.2.1.3). Catalysed by aconitate hydratase: citB (SGGB_0688).
cis-Aconitate <=> Citrate. Citrate <=> cis-Aconitate + H2O (R01325, EC 4.2.1.3). Catalysed by aconitate hydratase: citB.
Oxaloacetate + Acetyl-CoA <=> Citrate. Citrate + CoA <=> Acetyl-CoA + H2O + Oxaloacetate (R00351, EC 2.3.3.1, 2.3.3.5). Catalysed by citrate synthase: citZ (SGGB_0689).
Isocitrate <=> Oxalosuccinate. Isocitrate + NADP+ <=> Oxalosuccinate + NADPH + H+ (R01899, EC 1.1.1.42). Catalysed by isocitrate dehydrogenase: icd.
Oxalosuccinate <=> 2-Oxoglutarate. Oxalosuccinate <=> 2-Oxoglutarate + CO2 (R00268, EC 1.1.1.42). Catalysed by isocitrate dehydrogenase: icd.
2-Oxoglutarate <=> L-Glutamate. L-Glutamate + NADP+ + H2O <=> 2-Oxoglutarate + Ammonia + NADPH + H+ (R00248, EC 1.4.1.13, 1.4.1.4). Catalysed by glutamate dehydrogenase (NADP+): gdhA (SGGB_1287); glutamate synthase (NADPH) large chain: gltB (SGGB_1975); glutamate synthase (NADPH) small chain: gltD (SGGB_1974).
5-Oxopentanoate <=> Glutarate. 5-Oxopentanoate + NAD+ + H2O <=> Glutarate + NADH + H+ (R02401, EC 1.2.1.20). Catalysed by succinate-semialdehyde dehydrogenase / glutarate-semialdehyde dehydrogenase: gabD (SGGB_0908).
Glycine <=> L-Serine. 5,10-Methylenetetrahydrofolate + Glycine + H2O <=> Tetrahydrofolate + L-Serine (R00945, EC 2.1.2.1). Catalysed by glycine hydroxymethyltransferase: glyA (SGGB_1028).
D-Glycerate <=> 2-Phospho-D-glycerate. D-Glycerate + ATP <=> 2-Phospho-D-glycerate + ADP (R08572, EC 2.7.1.165). Catalysed by glycerate 2-kinase: glxK (SGGB_1455).
2-Phospho-D-glycerate <=> Phosphoenolpyruvate. 2-Phospho-D-glycerate <=> Phosphoenolpyruvate + H2O (R00658, EC 4.2.1.11). Catalysed by enolase 1/2/3: eno (SGGB_1454).
Formate + Tetrahydrofolate <=> 10-Formyltetrahydrofolate. Tetrahydrofolate + Formate + ATP <=> ADP + Orthophosphate + 10-Formyltetrahydrofolate (R00943, EC 6.3.4.3). Catalysed by formate--tetrahydrofolate ligase: fhs (SGGB_1105).
10-Formyltetrahydrofolate <=> 5,10-Methenyltetrahydrofolate. 5,10-Methenyltetrahydrofolate + H2O <=> 10-Formyltetrahydrofolate + H+ (R01655, EC 3.5.4.9). Catalysed by methylenetetrahydrofolate dehydrogenase (NADP+) / methenyltetrahydrofolate cyclohydrolase: folD (SGGB_0594).
5,10-Methenyltetrahydrofolate <=> 5,10-Methylenetetrahydrofolate. 5,10-Methylenetetrahydrofolate + NADP+ <=> 5,10-Methenyltetrahydrofolate + NADPH (R01220, EC 1.5.1.5). Catalysed by methylenetetrahydrofolate dehydrogenase (NADP+) / methenyltetrahydrofolate cyclohydrolase: folD.
5,10-Methylenetetrahydrofolate <=> 5-Methyltetrahydrofolate. 5-Methyltetrahydrofolate + NAD+ <=> 5,10-Methylenetetrahydrofolate + NADH + H+ (R07168, EC 1.5.1.54). Catalysed by methionine synthase / methylenetetrahydrofolate reductase (NADH): yitJ (SGGB_1309).
L-Aspartate <=> 4-Phospho-L-aspartate. ATP + L-Aspartate <=> ADP + 4-Phospho-L-aspartate (R00480, EC 2.7.2.4). Catalysed by aspartate kinase: lysC (SGGB_0359).
4-Phospho-L-aspartate <=> L-Aspartate 4-semialdehyde. L-Aspartate 4-semialdehyde + Orthophosphate + NADP+ <=> 4-Phospho-L-aspartate + NADPH + H+ (R02291, EC 1.2.1.11). Catalysed by aspartate-semialdehyde dehydrogenase: asd (SGGB_1103).
2-Dehydro-3-deoxy-6-phospho-D-gluconate <=> Pyruvate + D-Glyceraldehyde 3-phosphate. 2-Dehydro-3-deoxy-6-phospho-D-gluconate <=> D-Glyceraldehyde 3-phosphate + Pyruvate (R05605, EC 4.1.2.14). Catalysed by 2-dehydro-3-deoxyphosphogluconate aldolase / (4S)-4-hydroxy-2-oxoglutarate aldolase: kdgA (SGGB_2098).
(Z)-But-2-ene-1,2,3-tricarboxylate <=> (2S,3R)-3-Hydroxybutane-1,2,3-tricarboxylate. (2S,3R)-3-Hydroxybutane-1,2,3-tricarboxylate <=> (Z)-But-2-ene-1,2,3-tricarboxylate + H2O (R04425, EC 4.2.1.99). Catalysed by aconitate hydratase A / 2-methylisocitrate dehydratase: citB.
Pyruvate <=> Phosphoenolpyruvate. ATP + Pyruvate <=> ADP + Phosphoenolpyruvate (R00200, EC 2.7.1.40). Catalysed by pyruvate kinase: pyk (SGGB_0979).
Pyruvate <=> Acetyl-CoA. Pyruvate + CoA + NAD+ <=> Acetyl-CoA + CO2 + NADH + H+ (R00209, EC 1.2.1.104). Catalysed by pyruvate dehydrogenase E1 component subunit alpha: pdhA (SGGB_0852); pyruvate dehydrogenase E1 component subunit beta: pdhB (SGGB_0853); dihydrolipoyl dehydrogenase: pdhD (SGGB_0855); pyruvate dehydrogenase E2 component (dihydrolipoyllysine-residue acetyltransferase): pdhC (SGGB_0854).
Pyruvate <=> Acetyl-CoA. Acetyl-CoA + Formate <=> CoA + Pyruvate (R00212, EC 2.3.1.54). Catalysed by formate C-acetyltransferase: pfl (SGGB_1936).
Succinate semialdehyde <=> Succinate. Succinate semialdehyde + NAD+ + H2O <=> Succinate + NADH + H+ (R00713, EC 1.2.1.16). Catalysed by succinate-semialdehyde dehydrogenase / glutarate-semialdehyde dehydrogenase: gabD.
Succinate semialdehyde <=> Succinate. Succinate semialdehyde + NADP+ + H2O <=> Succinate + NADPH + H+ (R00714, EC 1.2.1.16, 1.2.1.79). Catalysed by succinate-semialdehyde dehydrogenase / glutarate-semialdehyde dehydrogenase: gabD.
L-Glutamate <=> L-Glutamine. 2 L-Glutamate + NADP+ <=> L-Glutamine + 2-Oxoglutarate + NADPH + H+ (R00114, EC 1.4.1.13). Catalysed by glutamate synthase (NADPH) large chain: gltB; glutamate synthase (NADPH) small chain: gltD.
2-Oxoglutarate <=> Succinyl-CoA. 2-Oxoglutarate + CoA + NAD+ <=> Succinyl-CoA + CO2 + NADH + H+ (R08549, EC 1.2.1.105). Catalysed by dihydrolipoyl dehydrogenase: pdhD.
3-Phospho-D-glycerate <=> 3-Phosphonooxypyruvate. 3-Phospho-D-glycerate + NAD+ <=> 3-Phosphonooxypyruvate + NADH + H+ (R01513, EC 1.1.1.95). Catalysed by D-3-phosphoglycerate dehydrogenase / 2-oxoglutarate reductase: serA (SGGB_1731).
D-Glyceraldehyde 3-phosphate <=> 3-Phospho-D-glycerate. D-Glyceraldehyde 3-phosphate + NADP+ + H2O <=> 3-Phospho-D-glycerate + NADPH + H+ (R01058, EC 1.2.1.9). Catalysed by glyceraldehyde-3-phosphate dehydrogenase (NADP+): gapN (SGGB_0728).
D-Ribose 5-phosphate <=> 5-Phospho-alpha-D-ribose 1-diphosphate. ATP + D-Ribose 5-phosphate <=> AMP + 5-Phospho-alpha-D-ribose 1-diphosphate (R01049, EC 2.7.6.1). Catalysed by ribose-phosphate pyrophosphokinase: prsA1 (SGGB_0019), prsA3 (SGGB_1003).
L-Serine <=> O-Acetyl-L-serine. L-Serine + Acetyl-CoA <=> O-Acetyl-L-serine + CoA (R00586, EC 2.3.1.30). Catalysed by serine O-acetyltransferase: cysE (SGGB_0267).
Hydrogen sulfide + O-Acetyl-L-serine <=> Acetate + L-Cysteine. O-Acetyl-L-serine + Hydrogen sulfide <=> L-Cysteine + Acetate (R00897, EC 2.5.1.47). Catalysed by cysteine synthase: cysK1 (SGGB_0474), cysK2 (SGGB_0904).
L-Serine <=> 5,10-Methylenetetrahydromethanopterin. L-Serine + 5,6,7,8-Tetrahydromethanopterin <=> 5,10-Methylenetetrahydromethanopterin + Glycine + H2O (R09099, EC 2.1.2.1). Catalysed by glycine hydroxymethyltransferase: glyA.
2-Phospho-D-glycerate <=> 3-Phospho-D-glycerate (R01518, EC 5.4.2.11). Catalysed by 2,3-bisphosphoglycerate-dependent phosphoglycerate mutase: gpm2 (SGGB_0619).
alpha-D-Glucose 6-phosphate <=> beta-D-Fructose 6-phosphate (R02740, EC 5.3.1.9). Catalysed by glucose-6-phosphate isomerase: pgi.
L-Aspartate 4-semialdehyde <=> (2S,4S)-4-Hydroxy-2,3,4,5-tetrahydrodipicolinate. L-Aspartate 4-semialdehyde + Pyruvate <=> (2S,4S)-4-Hydroxy-2,3,4,5-tetrahydrodipicolinate + H2O (R10147, EC 4.3.3.7). Catalysed by 4-hydroxy-tetrahydrodipicolinate synthase: dapA1 (SGGB_1102), dapA2 (SGGB_2099).
Ammonia <=> L-Glutamine. ATP + L-Glutamate + Ammonia <=> ADP + Orthophosphate + L-Glutamine (R00253, EC 6.3.1.2). Catalysed by glutamine synthetase: glnA (SGGB_1976).
3'-Phosphoadenylyl sulfate <=> Adenylyl sulfate. 3'-Phosphoadenylyl sulfate + H2O <=> Adenylyl sulfate + Orthophosphate (R00508, EC 3.1.3.7). Catalysed by bifunctional oligoribonuclease and PAP phosphatase NrnA: SGGB_0723.
O-Succinyl-L-homoserine + Hydrogen sulfide <=> L-Homocysteine + Succinate (R01288, EC 2.5.1.48). Catalysed by cystathionine gamma-synthase: metB (SGGB_1755).
D-Glucose 1-phosphate <=> UDP-glucose. UTP + D-Glucose 1-phosphate <=> Diphosphate + UDP-glucose (R00289, EC 2.7.7.9). Catalysed by UTP--glucose-1-phosphate uridylyltransferase: galU (SGGB_2077).
O-Phospho-L-serine <=> L-Serine. O-Phospho-L-serine + H2O <=> L-Serine + Orthophosphate (R00582, EC 3.1.3.3). Catalysed by phosphoserine phosphatase: serB (SGGB_1465).
Ethanol <=> Acetaldehyde. Ethanol + NAD+ <=> Acetaldehyde + NADH + H+ (R00754, EC 1.1.1.1). Catalysed by acetaldehyde dehydrogenase / alcohol dehydrogenase: adhE.
D-Fructose 1-phosphate <=> Glycerone phosphate. D-Fructose 1-phosphate <=> Glycerone phosphate + D-Glyceraldehyde (R02568, EC 4.1.2.13). Catalysed by fructose-bisphosphate aldolase, class II: fbaA.
alpha-D-Glucose <=> beta-D-Glucose (R01602, EC 5.1.3.3). Catalysed by aldose 1-epimerase: galM (SGGB_0134).
beta-D-Glucose <=> beta-D-Glucose 6-phosphate. ATP + beta-D-Glucose <=> ADP + beta-D-Glucose 6-phosphate (R01600, EC 2.7.1.2). Catalysed by glucokinase: glk (SGGB_0562).
alpha-D-Glucose <=> alpha-D-Glucose 6-phosphate. ATP + alpha-D-Glucose <=> ADP + alpha-D-Glucose 6-phosphate (R01786, EC 2.7.1.2). Catalysed by glucokinase: glk.
D-Glucose 1-phosphate <=> alpha-D-Glucose 6-phosphate (R00959, EC 5.4.2.2). Catalysed by phosphoglucomutase: manB (SGGB_1113).
Butanal <=> Butanoyl-CoA. Butanal + CoA + NAD+ <=> Butanoyl-CoA + NADH + H+ (R01172, EC 1.2.1.10). Catalysed by acetaldehyde dehydrogenase / alcohol dehydrogenase: adhE.
Benzoyl phosphate <=> Benzoate. Benzoyl phosphate + H2O <=> Benzoate + Orthophosphate (R01421, EC 3.6.1.7). Catalysed by acylphosphatase: acyP (SGGB_1800).
L-Homoserine <=> O-Phospho-L-homoserine. ATP + L-Homoserine <=> ADP + O-Phospho-L-homoserine (R01771, EC 2.7.1.39). Catalysed by homoserine kinase: thrB (SGGB_1234).
O-Phospho-L-homoserine <=> L-Threonine. O-Phospho-L-homoserine + H2O <=> L-Threonine + Orthophosphate (R01466, EC 4.2.3.1). Catalysed by threonine synthase: thrC (SGGB_0041).
L-Threonine <=> Glycine. L-Threonine <=> Glycine + Acetaldehyde (R00751, EC 4.1.2.48). Catalysed by threonine aldolase: ltaA (SGGB_1957).
L-Homoserine <=> L-Aspartate 4-semialdehyde. L-Homoserine + NAD+ <=> L-Aspartate 4-semialdehyde + NADH + H+ (R01773, EC 1.1.1.3). Catalysed by homoserine dehydrogenase: hom (SGGB_1235).
L-Homoserine <=> L-Aspartate 4-semialdehyde. L-Homoserine + NADP+ <=> L-Aspartate 4-semialdehyde + NADPH + H+ (R01775, EC 1.1.1.3). Catalysed by homoserine dehydrogenase: hom.
L-Homoserine <=> O-Succinyl-L-homoserine. Succinyl-CoA + L-Homoserine <=> CoA + O-Succinyl-L-homoserine (R01777, EC 2.3.1.46). Catalysed by homoserine O-succinyltransferase/O-acetyltransferase: metA (SGGB_0809).
(S)-Lactate <=> Pyruvate. (S)-Lactate + NAD+ <=> Pyruvate + NADH + H+ (R00703, EC 1.1.1.27). Catalysed by L-lactate dehydrogenase: ldhA (SGGB_1119), ldhB (SGGB_1345), ldhC (SGGB_2017).
(S)-Lactate <=> (S)-Malate. (S)-Malate <=> (S)-Lactate + CO2 (R11074, EC 4.1.1.101). Catalysed by malolactic enzyme: mleS (SGGB_2032).
N-Succinyl-LL-2,6-diaminoheptanedioate <=> LL-2,6-Diaminoheptanedioate. N-Succinyl-LL-2,6-diaminoheptanedioate + H2O <=> Succinate + LL-2,6-Diaminoheptanedioate (R02734, EC 3.5.1.18). Catalysed by succinyl-diaminopimelate desuccinylase: dapE (SGGB_1830).
meso-2,6-Diaminoheptanedioate <=> L-Lysine. meso-2,6-Diaminoheptanedioate <=> L-Lysine + CO2 (R00451, EC 4.1.1.20). Catalysed by diaminopimelate decarboxylase: lysA (SGGB_1796).
D-Fructose <=> D-Fructose 1-phosphate. Protein N(pi)-phospho-L-histidine + D-Fructose <=> Protein histidine + D-Fructose 1-phosphate (R03232, EC 2.7.1.202). Catalysed by fructose PTS system EIIA component: alsA2 (SGGB_0425); fructose PTS system EIIBC or EIIC component: alsC (SGGB_0428), fruAB (SGGB_1311).
2-Carboxy-2,5-dihydro-5-oxofuran-2-acetate <=> 2-Oxo-2,3-dihydrofuran-5-acetate. 2-Carboxy-2,5-dihydro-5-oxofuran-2-acetate <=> 2-Oxo-2,3-dihydrofuran-5-acetate + CO2 (R03470, EC 4.1.1.44). Catalysed by 4-carboxymuconolactone decarboxylase: SGGB_0891, SGGB_0898.
D-Allose 6-phosphate <=> D-Allulose 6-phosphate (R09030, EC 5.3.1.6). Catalysed by ribose 5-phosphate isomerase B: rpiB.
D-Allulose 6-phosphate <=> D-Fructose 6-phosphate (R09031, EC 5.1.3.-). Catalysed by D-allulose-6-phosphate 3-epimerase: alsE (SGGB_0429).
O-Phospho-L-serine <=> 3-Phosphonooxypyruvate. O-Phospho-L-serine + 2-Oxoglutarate <=> 3-Phosphonooxypyruvate + L-Glutamate (R04173, EC 2.6.1.52). Catalysed by phosphoserine aminotransferase: serC (SGGB_1733).
2,3,4,5-Tetrahydrodipicolinate <=> (2S,4S)-4-Hydroxy-2,3,4,5-tetrahydrodipicolinate. 2,3,4,5-Tetrahydrodipicolinate + NAD+ + H2O <=> (2S,4S)-4-Hydroxy-2,3,4,5-tetrahydrodipicolinate + NADH + H+ (R04198, EC 1.17.1.8). Catalysed by 4-hydroxy-tetrahydrodipicolinate reductase: dapB (SGGB_1297).
2,3,4,5-Tetrahydrodipicolinate <=> (2S,4S)-4-Hydroxy-2,3,4,5-tetrahydrodipicolinate. 2,3,4,5-Tetrahydrodipicolinate + NADP+ + H2O <=> (2S,4S)-4-Hydroxy-2,3,4,5-tetrahydrodipicolinate + NADPH + H+ (R04199, EC 1.17.1.8). Catalysed by 4-hydroxy-tetrahydrodipicolinate reductase: dapB.
2,3,4,5-Tetrahydrodipicolinate <=> N-Succinyl-2-L-amino-6-oxoheptanedioate. Succinyl-CoA + 2,3,4,5-Tetrahydrodipicolinate + H2O <=> CoA + N-Succinyl-2-L-amino-6-oxoheptanedioate (R04365, EC 2.3.1.117). Catalysed by 2,3,4,5-tetrahydropyridine-2,6-dicarboxylate N-succinyltransferase: dapD (SGGB_2081).
N-Succinyl-LL-2,6-diaminoheptanedioate <=> N-Succinyl-2-L-amino-6-oxoheptanedioate. N-Succinyl-LL-2,6-diaminoheptanedioate + 2-Oxoglutarate <=> N-Succinyl-2-L-amino-6-oxoheptanedioate + L-Glutamate (R04475, EC 2.6.1.17). Catalysed by acetylornithine/N-succinyldiaminopimelate aminotransferase: argD (SGGB_0665).
trans-3-Chloro-2-propene-1-ol <=> trans-3-Chloroallyl aldehyde. trans-3-Chloro-2-propene-1-ol + NAD+ <=> trans-3-Chloroallyl aldehyde + NADH + H+ (R05233, EC 1.1.1.1). Catalysed by acetaldehyde dehydrogenase / alcohol dehydrogenase: adhE.
cis-3-Chloro-2-propene-1-ol <=> cis-3-Chloroallyl aldehyde. cis-3-Chloro-2-propene-1-ol + NAD+ <=> cis-3-Chloroallyl aldehyde + NADH + H+ (R05234, EC 1.1.1.1). Catalysed by acetaldehyde dehydrogenase / alcohol dehydrogenase: adhE.
1-Hydroxymethylnaphthalene <=> 1-Naphthaldehyde. 1-Hydroxymethylnaphthalene + NAD+ <=> 1-Naphthaldehyde + NADH + H+ (R06917, EC 1.1.1.1). Catalysed by acetaldehyde dehydrogenase / alcohol dehydrogenase: adhE.
(2-Naphthyl)methanol <=> 2-Naphthaldehyde. (2-Naphthyl)methanol + NAD+ <=> 2-Naphthaldehyde + NADH + H+ (R06927, EC 1.1.1.1). Catalysed by acetaldehyde dehydrogenase / alcohol dehydrogenase: adhE.
Gallate <=> 1,2,3-Trihydroxybenzene. Gallate <=> 1,2,3-Trihydroxybenzene + CO2 (R03247, EC 4.1.1.59). Catalysed by gallate decarboxylase subunit C: ubiD (SGGB_1628); gallate decarboxylase subunit B: ubiX (SGGB_1627); gallate decarboxylase subunit D: SGGB_1626.
scyllo-Inositol <=> 2,4,6/3,5-Pentahydroxycyclohexanone. scyllo-Inositol + NADP+ <=> 2,4,6/3,5-Pentahydroxycyclohexanone + NADPH + H+ (R09954, EC 1.1.1.-). Catalysed by scyllo-inositol 2-dehydrogenase (NADP+): SGGB_1063, SGGB_1710.

Modules complete in this genome:
Pentose phosphate pathway, non-oxidative phase, fructose-6P => ribose-5P (M00007)
Ascorbate degradation, ascorbate => D-xylulose-5P (M00550)
Phosphate acetyltransferase-acetate kinase pathway, acetyl-CoA => acetate (M00579)
